Tyrosine, Tryptophan, and Phenylalanine Metabolism in an organism or community that the file does not name
Subsystem of P3_E10 (Mvgnu/glyclact), a genome-scale metabolic model of an organism or community that the file does not name. It holds 24 reactions and 32 genes.
The model file names no subsystems; reactions are grouped by the subsystem or pathway that their identifiers have in BiGG, VMH, KEGG or MetaCyc, so a group may be only a fragment of its pathway.

- H2O + 2 Phenylacetamide -> Ammonium + Phenylacetic acid in the cytosol. Amidase (EC 3.5.1.11, 3.5.1.4), encoded by CIOKGNMK_00018 or CIOKGNMK_02551.
- D-Erythrose 4-phosphate + H2O + Phosphoenolpyruvate -> 2-Dehydro-3-deoxy-D-arabino-heptonate 7-phosphate + Phosphate in the cytosol. 3-deoxy-D-arabino-heptulosonate 7-phosphate synthetase (EC 2.5.1.54), encoded by CIOKGNMK_01144 or CIOKGNMK_03686 or CIOKGNMK_04971.
- 2-Dehydro-3-deoxy-D-arabino-heptonate 7-phosphate -> 3-Dehydroquinate + Phosphate in the cytosol. 3-dehydroquinate synthase (EC 4.2.3.4), encoded by CIOKGNMK_03781.
- 3-Dehydroquinate -> 3-Dehydroshikimate + H2O in the cytosol. 3-dehydroquinate dehydratase, irreversible (EC 4.2.1.10), encoded by CIOKGNMK_04706 or CIOKGNMK_04828 or CIOKGNMK_04962.
- 3-Dehydroshikimate + H+ + NADPH <-> NADP+ + Shikimate in the cytosol. Shikimate dehydrogenase (EC 1.1.1.25, 1.1.1.282), encoded by CIOKGNMK_04936.
- ATP + Shikimate -> ADP + H+ + Shikimate 5-phosphate in the cytosol. Shikimate kinase (EC 2.7.1.71), encoded by CIOKGNMK_02828 or CIOKGNMK_03780.
- Phosphoenolpyruvate + Shikimate 5-phosphate <-> 5-O-(1-Carboxyvinyl)-3-phosphoshikimate + Phosphate in the cytosol. 3-phosphoshikimate 1-carboxyvinyltransferase (EC 2.5.1.19), encoded by CIOKGNMK_01320.
- 5-O-(1-Carboxyvinyl)-3-phosphoshikimate -> Chorismate + Phosphate in the cytosol. Chorismate synthase (EC 4.2.3.5), encoded by CIOKGNMK_01879.
- Chorismate + L-Glutamine -> Anthranilate + L-Glutamate + H+ + Pyruvate in the cytosol. Anthranilate synthase (EC 4.1.3.27), encoded by CIOKGNMK_01222 or (CIOKGNMK_01041 and CIOKGNMK_01043).
- Anthranilate + 5-Phospho-alpha-D-ribose 1-diphosphate -> Diphosphate + N-(5-Phospho-D-ribosyl)anthranilate in the cytosol. Anthranilate phosphoribosyltransferase (EC 2.4.2.18), encoded by CIOKGNMK_01043 or CIOKGNMK_01222.
- N-(5-Phospho-D-ribosyl)anthranilate -> 1-(2-Carboxyphenylamino)-1-deoxy-D-ribulose 5-phosphate in the cytosol. Phosphoribosylanthranilate isomerase (irreversible) (EC 5.3.1.24), encoded by CIOKGNMK_01044.
- 1-(2-Carboxyphenylamino)-1-deoxy-D-ribulose 5-phosphate + H+ -> C'-(3-Indolyl)-glycerol 3-phosphate + CO2 + H2O in the cytosol. Indole-3-glycerol-phosphate synthase (EC 4.1.1.48), encoded by CIOKGNMK_01044.
- C'-(3-Indolyl)-glycerol 3-phosphate + L-Serine -> Glyceraldehyde 3-phosphate + H2O + L-Tryptophan in the cytosol. Tryptophan synthase (indoleglycerol phosphate) (EC 4.2.1.20), encoded by CIOKGNMK_01045 and CIOKGNMK_01046.
- C'-(3-Indolyl)-glycerol 3-phosphate -> Glyceraldehyde 3-phosphate + Indole in the cytosol. Tryptophan synthase (indoleglycerol phosphate) (EC 4.1.2.8, 4.2.1.20), encoded by CIOKGNMK_01045 and CIOKGNMK_01046.
- Indole + L-Serine -> H2O + L-Tryptophan in the cytosol. Tryptophan synthase (indole) (EC 4.2.1.122, 4.2.1.20), encoded by CIOKGNMK_01045 and CIOKGNMK_01046.
- 2-Oxoglutarate + L-Phenylalanine <-> L-Glutamate + Phenylpyruvate in the cytosol. Phenylalanine transaminase (EC 2.6.1.1, 2.6.1.5, 2.6.1.57, 2.6.1.9), encoded by CIOKGNMK_00426 or CIOKGNMK_01339 or CIOKGNMK_02098 or CIOKGNMK_02193 or CIOKGNMK_02763 or CIOKGNMK_04497.
- 2-Oxoglutarate + L-Tyrosine <-> 3-(4-Hydroxyphenyl)pyruvate + L-Glutamate in the cytosol. Tyrosine transaminase (EC 2.6.1.1, 2.6.1.5, 2.6.1.57, 2.6.1.9), encoded by CIOKGNMK_00426 or CIOKGNMK_01339 or CIOKGNMK_02098 or CIOKGNMK_02193 or CIOKGNMK_02763 or CIOKGNMK_04497.
- 3-(4-Hydroxyphenyl)pyruvate + L-Glutamate -> 2-Oxoglutarate + L-Tyrosine in the cytosol. Tyrosine transaminase  irreversible (EC 2.6.1.1, 2.6.1.5, 2.6.1.57, 2.6.1.9), encoded by CIOKGNMK_02098.
- Chorismate -> Prephenate in the cytosol. Chorismate mutase (EC 5.4.99.5), encoded by CIOKGNMK_00109 or CIOKGNMK_04969 or CIOKGNMK_04970.
- NAD+ + Prephenate -> 3-(4-Hydroxyphenyl)pyruvate + CO2 + NADH in the cytosol. Prephenate dehydrogenase (EC 1.3.1.12), encoded by CIOKGNMK_01589 or CIOKGNMK_04970.
- H+ + Prephenate -> CO2 + H2O + Phenylpyruvate in the cytosol. Prephenate dehydratase (EC 4.2.1.51, 4.2.1.91), encoded by CIOKGNMK_04969.
- H+ + Indolepyruvate <-> CO2 + Indole 3 acetaldehyde in the cytosol. Indole 3 pyruvate decarboxylase (EC 4.1.1.43, 4.1.1.74), encoded by CIOKGNMK_01917.
- H2O + Indole 3 acetaldehyde + NADP+ -> 2 H+ + Indole 3 acetate + NADPH in the cytosol. Aldehyde dehydrogenase  indole 3 acetaldehyde  NADP (EC 1.2.1.5), encoded by CIOKGNMK_00193.
- H2O + Phosphotyrosine -> Phosphate + L-Tyrosine in the periplasm. Phospho-L-tyrosine phosphatase (periplasmic), no gene assigned.

Genes: CIOKGNMK_00193, CIOKGNMK_00018, CIOKGNMK_02551, CIOKGNMK_01043, CIOKGNMK_01222, CIOKGNMK_01041, CIOKGNMK_00109, CIOKGNMK_04969, CIOKGNMK_04970, CIOKGNMK_01879, CIOKGNMK_01144, CIOKGNMK_03686, CIOKGNMK_04971, CIOKGNMK_03781, CIOKGNMK_04706, CIOKGNMK_04828, CIOKGNMK_04962, CIOKGNMK_01044, CIOKGNMK_01917, CIOKGNMK_00426, CIOKGNMK_01339, CIOKGNMK_02098, CIOKGNMK_02193, CIOKGNMK_02763, CIOKGNMK_04497, CIOKGNMK_01589, CIOKGNMK_01320, CIOKGNMK_04936, CIOKGNMK_02828, CIOKGNMK_03780, CIOKGNMK_01045, CIOKGNMK_01046